1018 (emmaatlls/git_repository_emma): Propanoate metabolism
Organism: an organism or community that the file does not name
7 reactions and 8 genes.
The model file names no subsystems; reactions are grouped by the subsystem or pathway that their identifiers have in BiGG, VMH, KEGG or MetaCyc, so a group may be only a fragment of its pathway.

- Acetoacetate + ATP + Coenzyme A → Acetoacetyl-CoA + AMP + Diphosphate in the cytosol. Acetoacetyl-CoA:acetate CoA-transferase (EC 6.2.1.16), encoded by ALHEKM_06732.
- ATP + Coenzyme A + Propionate (n-C3:0) → AMP + Propanoyl-CoA + Diphosphate in the cytosol. Acetyl-CoA synthase (propionate) (EC 6.2.1.17), encoded by ALHEKM_00802.
- Coenzyme A + Propionyladenylate ⇌ AMP + Propanoyl-CoA in the cytosol. PACPT_1, encoded by ALHEKM_03283.
- ATP + Bicarbonate + Propanoyl-CoA → ADP + H+ + (S)-Methylmalonyl-CoA + Phosphate in the cytosol. Propionyl-CoA carboxylase (EC 6.4.1.3), encoded by ALHEKM_01925 or ALHEKM_05344 or ALHEKM_07216.
- Flavin adenine dinucleotide oxidized + Propanoyl-CoA ⇌ Flavin adenine dinucleotide reduced + Propenoyl-CoA in the cytosol. PPNDH2, encoded by ALHEKM_02988 or ALHEKM_04084.
- ATP + Propionate (n-C3:0) ⇌ Propionyladenylate + Diphosphate in the cytosol. APAT_1, encoded by ALHEKM_03283.
- Coenzyme A + (S)-Methylmalonate semialdehyde + Nicotinamide adenine dinucleotide → CO2 + Nicotinamide adenine dinucleotide - reduced + Propanoyl-CoA in the cytosol. (S)-Methylmalonate semialdehyde:NAD+ oxidoreductase (CoA-propanoylating) (EC 1.2.1.27), encoded by ALHEKM_02988 or ALHEKM_04084.

Genes: ALHEKM_06732, ALHEKM_00802, ALHEKM_03283, ALHEKM_02988, ALHEKM_04084, ALHEKM_01925, ALHEKM_05344, ALHEKM_07216